Pyruvate metabolism - Bifidobacterium longum subsp. infantis ATCC 15697 (Tokyo)
KEGG pathway blon00620
Organism: Bifidobacterium longum subsp. infantis ATCC 15697 (Tokyo) (Prokaryotes > Bacteria > Actinomycetota > Bifidobacterium)
Derived from the reference map by orthology, which does not show that the pathway is active here.
Class: Metabolism > Carbohydrate metabolism

Phosphate acetyltransferase-acetate kinase pathway, acetyl-CoA => acetate (module M00579, complete in this genome):
(1) Acetyl-CoA <=> Acetyl phosphate. Acetyl-CoA + Orthophosphate <=> CoA + Acetyl phosphate (R00230, EC 2.3.1.8). Catalysed by phosphate acetyltransferase: BLIJ_1791.
(2) Acetyl phosphate <=> Acetate. ATP + Acetate <=> ADP + Acetyl phosphate (R00315, EC 2.7.2.1). Catalysed by acetate kinase: BLIJ_1792.

Further reactions:
* Enzyme N6-(dihydrolipoyl)lysine <=> Enzyme N6-(lipoyl)lysine. Enzyme N6-(dihydrolipoyl)lysine + NAD+ <=> Enzyme N6-(lipoyl)lysine + NADH + H+ (R07618, EC 1.8.1.4). Catalysed by dihydrolipoyl dehydrogenase: BLIJ_1957.
* Phosphoenolpyruvate => Oxaloacetate. Orthophosphate + Oxaloacetate <=> H2O + Phosphoenolpyruvate + CO2 (R00345, EC 4.1.1.31). Catalysed by phosphoenolpyruvate carboxylase: BLIJ_0056.
* Phosphoenolpyruvate => Pyruvate. ATP + Pyruvate <=> ADP + Phosphoenolpyruvate (R00200, EC 2.7.1.40). Catalysed by pyruvate kinase: BLIJ_1804.
* Acetyl phosphate => Acetate. Acetyl phosphate + H2O <=> Acetate + Orthophosphate (R00317, EC 3.6.1.7). Catalysed by acylphosphatase: BLIJ_0838.
* Acetyl-CoA + Formate <=> Pyruvate. Acetyl-CoA + Formate <=> CoA + Pyruvate (R00212, EC 2.3.1.54). Catalysed by formate C-acetyltransferase: BLIJ_1775.
* Acetyl-CoA => Malonyl-CoA. ATP + Acetyl-CoA + HCO3- <=> ADP + Orthophosphate + Malonyl-CoA (R00742, EC 6.4.1.2). Catalysed by acetyl-CoA/propionyl-CoA/long-chain acyl-CoA carboxylase, biotin carboxylase, biotin carboxyl carrier protein: BLIJ_2359.
* Acetyl-CoA => alpha-Isopropylmalate. alpha-Isopropylmalate + CoA <=> Acetyl-CoA + 3-Methyl-2-oxobutanoic acid + H2O (R01213, EC 2.3.3.13). Catalysed by 2-isopropylmalate synthase: BLIJ_0173.
* Phosphoenolpyruvate => Pyruvate. Nucleoside triphosphate + Pyruvate <=> NDP + Phosphoenolpyruvate (R02320, EC 2.7.1.40). Catalysed by pyruvate kinase: BLIJ_1804.
* (S)-Lactate <=> Pyruvate. (S)-Lactate + NAD+ <=> Pyruvate + NADH + H+ (R00703, EC 1.1.1.27). Catalysed by L-lactate dehydrogenase: BLIJ_0857, BLIJ_1114.
* Acetaldehyde <=> Acetyl-CoA. Acetaldehyde + CoA + NAD+ <=> Acetyl-CoA + NADH + H+ (R00228, EC 1.2.1.10). Catalysed by acetaldehyde dehydrogenase / alcohol dehydrogenase: BLIJ_2313.
* Acetaldehyde <=> Acetate. Acetaldehyde + NAD+ + H2O <=> Acetate + NADH + H+ (R00710, EC 1.2.1.3). Catalysed by aldehyde dehydrogenase (NAD+): BLIJ_2033.
* Ethanol <=> Acetaldehyde. Ethanol + NAD+ <=> Acetaldehyde + NADH + H+ (R00754, EC 1.1.1.1). Catalysed by acetaldehyde dehydrogenase / alcohol dehydrogenase: BLIJ_2313.
* (R)-S-Lactoylglutathione <=> Methylglyoxal. (R)-S-Lactoylglutathione <=> Glutathione + Methylglyoxal (R02530, EC 4.4.1.5). Catalysed by lactoylglutathione lyase: BLIJ_0295.

Modules complete in this genome:
* Phosphate acetyltransferase-acetate kinase pathway, acetyl-CoA => acetate (M00579)
